Alcanivorax-pacificus (paromita98/RECONSTRUCTION-OF-GENOME-SCALE-METABOLIC-MODEL): mevalonate degradation
Organism: Isoalcanivorax pacificus
3 reactions and 2 genes.

reaction | equation | compartment | EC | gene rule | PMID
rxn00991_c0: (S)-3-hydroxy-3-methylglutaryl-CoA acetoacetate-lyase (acetyl-CoA-forming) | HMG-CoA -> Acetyl-CoA + Acetoacetate | cytosol | 4.1.3.4 | NZ_CP004387_1_130864_131742 | -
rxn01500_c0: (R)-Mevalonate:NAD+ oxidoreductase (CoA-acetylating) | 2 H+ + 2 NADH + HMG-CoA -> 2 NAD + CoA + Mevalonic acid | cytosol | 1.1.1.88 | NZ_CP004387_1_129566_130846 | -
rxn07879_c0: 3-hydroxy-3-(4-methylpent-3-en-1-yl)glutaryl-CoA acetate-lyase (7-methyl-3-oxooct-6-enoyl-CoA-forming) | 3-Hydroxy-3-(4-methylpent-3-en-1-yl)glutaryl-CoA <-> Acetate + 7-Methyl-3-oxo-6-octenoyl-CoA | cytosol | 4.1.3.4 | NZ_CP004387_1_130864_131742 | -

Genes: NZ_CP004387_1_130864_131742, NZ_CP004387_1_129566_130846